Cardiolipin Biosynthesis CL(a-13:0/17:0/19:0/20:0) (SMP0224254)

Organism: Homo sapiens
Category: Metabolite Pathway / Metabolic

Description:
Cardiolipin (CL) is an important component of the inner mitochondrial membrane where it constitutes about 20% of the total lipid composition. It is essential for the optimal function of numerous enzymes that are involved in mitochondrial energy metabolism (Wikipedia). Cardiolipin biosynthesis occurs mainly in the mitochondria, but there also exists an alternative synthesis route for CDP-diacylglycerol that takes place in the endoplasmic reticulum. This second route may supplement this pathway. All membrane-localized enzymes are coloured dark green in the image. First, dihydroxyacetone phosphate (or glycerone phosphate) from glycolysis is used by the cytosolic enzyme glycerol-3-phosphate dehydrogenase [NAD(+)] to synthesize sn-glycerol 3-phosphate. Second, the mitochondrial outer membrane enzyme glycerol-3-phosphate acyltransferase esterifies an acyl-group to the sn-1 position of sn-glycerol 3-phosphate to form 1-acyl-sn-glycerol 3-phosphate (lysophosphatidic acid or LPA). Third, the enzyme 1-acyl-sn-glycerol-3-phosphate acyltransferase converts LPA into phosphatidic acid (PA or 1,2-diacyl-sn-glycerol 3-phosphate) by esterifying an acyl-group to the sn-2 position of the glycerol backbone. PA is then transferred to the inner mitochondrial membrane to continue cardiolipin synthesis. Fourth, magnesium-dependent phosphatidate cytidylyltransferase catalyzes the conversion of PA into CDP-diacylglycerol. Fifth, CDP-diacylglycerol--glycerol-3-phosphate 3-phosphatidyltransferase synthesizes phosphatidylglycerophosphate (PGP). Sixth, phosphatidylglycerophosphatase and protein-tyrosine phosphatase dephosphorylates PGP to form phosphatidylglycerol (PG). Last, cardiolipin synthase catalyzes the synthesis of cardiolipin by transferring a phosphatidyl group from a second CDP-diacylglycerol to PG. It requires a divalent metal cation cofactor.

References:
PMID 16678169, PMID 21173190, PMID 22409430, PMID 18238778, PMID 16460752, PMID 24549054, PMID 7772607, PMID 14702039, PMID 17974005